Glycerolipid metabolism - Xanthomonas oryzae pv. oryzicola CFBP7342
KEGG pathway xoz00561
Organism: Xanthomonas oryzae pv. oryzicola CFBP7342 (Prokaryotes > Bacteria > other Gammaproteobacteria > Xanthomonas)
The steps and any description are KEGG's general ones. This genome's genes are matched to them by orthology.
Only part of this genome's gene assignments is listed here.
Class: Metabolism > Lipid metabolism

[Reactions]
sn-Glycerol 3-phosphate => 1-Acyl-sn-glycerol 3-phosphate. sn-Glycerol 3-phosphate + Acyl-CoA <=> 1-Acyl-sn-glycerol 3-phosphate + CoA (R00851, EC 2.3.1.15). Catalysed by glycerol-3-phosphate O-acyltransferase: BE73_00330.
1-Acyl-sn-glycerol 3-phosphate => Phosphatidate. Phosphatidate + CoA <=> 1-Acyl-sn-glycerol 3-phosphate + Acyl-CoA (R02241, EC 2.3.1.51). Catalysed by 1-acyl-sn-glycerol-3-phosphate acyltransferase: BE73_22280.
1,2-Diacyl-sn-glycerol => Phosphatidate. ATP + 1,2-Diacyl-sn-glycerol <=> ADP + Phosphatidate (R02240, EC 2.7.1.107). Catalysed by diacylglycerol kinase (ATP): BE73_19870.
D-Glyceraldehyde <=> D-Glycerate. D-Glyceraldehyde + NAD+ + H2O <=> D-Glycerate + NADH + H+ (R01752, EC 1.2.1.3). Catalysed by aldehyde dehydrogenase (NAD+): BE73_19725.
D-Glycerate => 2-Phospho-D-glycerate. D-Glycerate + ATP <=> 2-Phospho-D-glycerate + ADP (R08572, EC 2.7.1.165). Catalysed by glycerate 2-kinase: BE73_24010.
Glycerol <=> D-Glyceraldehyde. Glycerol + NADP+ <=> D-Glyceraldehyde + NADPH + H+ (R01041, EC 1.1.1.2). Catalysed by alcohol dehydrogenase (NADP+): BE73_00110.
